Glycine, serine and threonine metabolism - Mycobacterium sp. VKM Ac-1817D
KEGG pathway myv00260
Organism: Mycobacterium sp. VKM Ac-1817D (Prokaryotes > Bacteria > Actinomycetota > Mycobacterium)
Projected from a reference pathway through KEGG orthologs, so not all of it need apply to this organism.
Class: Metabolism > Amino acid metabolism

[Threonine biosynthesis, aspartate => homoserine => threonine (module M00018, complete in this genome)]
1) L-Aspartate => 4-Phospho-L-aspartate. ATP + L-Aspartate <=> ADP + 4-Phospho-L-aspartate (R00480, EC 2.7.2.4). Catalysed by aspartate kinase: G155_27770.
2) 4-Phospho-L-aspartate => L-Aspartate 4-semialdehyde. L-Aspartate 4-semialdehyde + Orthophosphate + NADP+ <=> 4-Phospho-L-aspartate + NADPH + H+ (R02291, EC 1.2.1.11). Catalysed by aspartate-semialdehyde dehydrogenase: G155_27765.
3) L-Aspartate 4-semialdehyde <=> L-Homoserine. L-Homoserine + NAD+ <=> L-Aspartate 4-semialdehyde + NADH + H+ (R01773, EC 1.1.1.3). Catalysed by homoserine dehydrogenase: G155_21380. Alternatively: L-Homoserine + NADP+ <=> L-Aspartate 4-semialdehyde + NADPH + H+ (R01775, EC 1.1.1.3). Catalysed by homoserine dehydrogenase: G155_21380.
4) L-Homoserine => O-Phospho-L-homoserine. ATP + L-Homoserine <=> ADP + O-Phospho-L-homoserine (R01771, EC 2.7.1.39). Catalysed by homoserine kinase: G155_21370.
5) O-Phospho-L-homoserine => L-Threonine. O-Phospho-L-homoserine + H2O <=> L-Threonine + Orthophosphate (R01466, EC 4.2.3.1). Catalysed by threonine synthase: G155_21375.

[Ectoine biosynthesis, aspartate => ectoine (module M00033, complete in this genome)]
1) L-Aspartate => 4-Phospho-L-aspartate. Reaction R00480 (G155_27770), as in step 1 of module M00018.
2) 4-Phospho-L-aspartate => L-Aspartate 4-semialdehyde. Reaction R02291 (G155_27765), as in step 2 of module M00018.
3) L-Aspartate 4-semialdehyde => L-2,4-Diaminobutanoate. L-Glutamate + L-Aspartate 4-semialdehyde <=> 2-Oxoglutarate + L-2,4-Diaminobutanoate (R06977, EC 2.6.1.76). Catalysed by diaminobutyrate-2-oxoglutarate transaminase: G155_17690.
4) L-2,4-Diaminobutanoate => N(gamma)-Acetyldiaminobutyrate. L-2,4-Diaminobutanoate + Acetyl-CoA <=> N(gamma)-Acetyldiaminobutyrate + CoA (R06978, EC 2.3.1.178). Catalysed by L-2,4-diaminobutyric acid acetyltransferase: G155_17695.
5) N(gamma)-Acetyldiaminobutyrate => Ectoine. N(gamma)-Acetyldiaminobutyrate <=> H2O + Ectoine (R06979, EC 4.2.1.108). Catalysed by L-ectoine synthase: ectC (G155_17685).

[Serine biosynthesis, glycerate-3P => serine (module M00020, complete in this genome)]
1) 3-Phospho-D-glycerate <=> 3-Phosphonooxypyruvate. 3-Phospho-D-glycerate + NAD+ <=> 3-Phosphonooxypyruvate + NADH + H+ (R01513, EC 1.1.1.95). Catalysed by D-3-phosphoglycerate dehydrogenase / 2-oxoglutarate reductase: G155_11430.
2) 3-Phosphonooxypyruvate <=> O-Phospho-L-serine. O-Phospho-L-serine + 2-Oxoglutarate <=> 3-Phosphonooxypyruvate + L-Glutamate (R04173, EC 2.6.1.52). Catalysed by phosphoserine aminotransferase: G155_05910.
3) O-Phospho-L-serine => L-Serine. O-Phospho-L-serine + H2O <=> L-Serine + Orthophosphate (R00582, EC 3.1.3.3). Catalysed by phosphoserine phosphatase: G155_11150.

[Glycine cleavage system (module M00621, complete in this genome)]
1) Glycine + Lipoylprotein <=> [Protein]-S8-aminomethyldihydrolipoyllysine + CO2 (R03425, EC 1.4.4.2). Catalysed by glycine cleavage system P protein (glycine dehydrogenase): G155_16560.
2) [Protein]-S8-aminomethyldihydrolipoyllysine + Tetrahydrofolate <=> Dihydrolipoylprotein + 5,10-Methylenetetrahydrofolate + Ammonia (R04125, EC 2.1.2.10). Catalysed by glycine cleavage system T protein (aminomethyltransferase): G155_18300.
3) Dihydrolipoylprotein => Lipoylprotein. Dihydrolipoylprotein + NAD+ <=> Lipoylprotein + NADH + H+ (R03815, EC 1.8.1.4). Catalysed by dihydrolipoyl dehydrogenase: G155_25880.
4) From the substrate of step 2: Glycine + Tetrahydrofolate => Ammonia + 5,10-Methylenetetrahydrofolate. Glycine + Tetrahydrofolate + NAD+ <=> 5,10-Methylenetetrahydrofolate + Ammonia + CO2 + NADH + H+ (R01221, EC 1.4.1.27). Catalysed by glycine cleavage system P protein (glycine dehydrogenase): G155_16560; dihydrolipoyl dehydrogenase: G155_25880; glycine cleavage system T protein (aminomethyltransferase): G155_18300; glycine cleavage system H protein: G155_16585.

[Cysteine biosynthesis, homocysteine + serine => cysteine (module M00338, complete in this genome)]
1) L-Serine + L-Homocysteine => L-Cystathionine. L-Serine + L-Homocysteine <=> L-Cystathionine + H2O (R01290, EC 4.2.1.22). Catalysed by cystathionine beta-synthase: G155_22950.
2) L-Cystathionine <=> L-Cysteine. L-Cystathionine + H2O <=> L-Cysteine + Ammonia + 2-Oxobutanoate (R01001, EC 4.4.1.1). Catalysed by cystathionine gamma-lyase: G155_11520.

[Betaine degradation, bacteria, betaine => pyruvate (module M00975, partly present)]
1) Betaine => N,N-Dimethylglycine. Reaction R13016. No gene is listed for this step.
2) N,N-Dimethylglycine => Sarcosine. Reaction R01564 or R01565 or R13028. No gene is listed for this step.
3) Sarcosine => Glycine. Sarcosine + H2O + Oxygen <=> Glycine + Formaldehyde + Hydrogen peroxide (R00610, EC 1.5.3.1). Catalysed by sarcosine oxidase: G155_08720.
4) Glycine <=> L-Serine. 5,10-Methylenetetrahydrofolate + Glycine + H2O <=> Tetrahydrofolate + L-Serine (R00945, EC 2.1.2.1). Catalysed by glycine hydroxymethyltransferase: G155_22835.
5) L-Serine => Pyruvate. L-Serine <=> Pyruvate + Ammonia (R00220, EC 4.3.1.17, 4.3.1.19). Catalysed by L-serine dehydratase: G155_03605; threonine dehydratase: G155_14505.

[Further reactions]
Betaine aldehyde => Betaine. Betaine aldehyde + NAD+ + H2O <=> Betaine + NADH + 2 H+ (R02565, EC 1.2.1.8). Catalysed by betaine-aldehyde dehydrogenase: G155_08715.
Betaine aldehyde => Betaine. Betaine aldehyde + NADP+ + H2O <=> Betaine + NADPH + 2 H+ (R02566, EC 1.2.1.8). Catalysed by betaine-aldehyde dehydrogenase: G155_08715.
L-2,4-Diaminobutanoate => 1,3-Diaminopropane. L-2,4-Diaminobutanoate <=> 1,3-Diaminopropane + CO2 (R07650, EC 4.1.1.86). Catalysed by L-2,4-diaminobutyrate decarboxylase: G155_26635.
Ectoine => 5-Hydroxyectoine. Ectoine + 2-Oxoglutarate + Oxygen <=> 5-Hydroxyectoine + Succinate + CO2 (R08050, EC 1.14.11.55). Catalysed by ectoine hydroxylase: G155_17680.
L-Threonine <=> Glycine. L-Threonine <=> Glycine + Acetaldehyde (R00751, EC 4.1.2.48). Catalysed by threonine aldolase: G155_18915.
Aminoacetone => Methylglyoxal. Aminoacetone + H2O + Oxygen <=> Methylglyoxal + Ammonia + Hydrogen peroxide (R02529, EC 1.4.3.21, 1.4.3.4). Catalysed by monoamine oxidase: G155_02700, G155_09930, G155_16840; primary-amine oxidase: G155_17470.
Glycine <=> L-Allothreonine. L-Allothreonine <=> Glycine + Acetaldehyde (R06171, EC 4.1.2.48). Catalysed by threonine aldolase: G155_18915.
L-Threonine => 2-Oxobutanoate. L-Threonine <=> 2-Oxobutanoate + Ammonia (R00996, EC 4.3.1.19). Catalysed by threonine dehydratase: G155_14505.
L-Serine => L-Cysteine. L-Serine + Hydrogen sulfide <=> L-Cysteine + H2O (R00891, EC 4.2.1.22). Catalysed by cystathionine beta-synthase: G155_22950.
L-Serine => Phosphatidylserine. CDP-diacylglycerol + L-Serine <=> CMP + Phosphatidylserine (R01800, EC 2.7.8.8). Catalysed by CDP-diacylglycerol---serine O-phosphatidyltransferase: G155_26130.
L-Serine => L-Tryptophan. L-Serine + Indoleglycerol phosphate <=> L-Tryptophan + D-Glyceraldehyde 3-phosphate + H2O (R02722, EC 4.2.1.20). Catalysed by tryptophan synthase alpha chain: G155_14740; tryptophan synthase beta chain: G155_14735; tryptophan synthase beta chain: G155_15165.
D-Glycerate => 2-Phospho-D-glycerate. D-Glycerate + ATP <=> 2-Phospho-D-glycerate + ADP (R08572, EC 2.7.1.165). Catalysed by glycerate 2-kinase: G155_11950.
2-Phospho-D-glycerate <=> 3-Phospho-D-glycerate (R01518, EC 5.4.2.11). Catalysed by 2,3-bisphosphoglycerate-dependent phosphoglycerate mutase: gpmA (G155_25735); 2,3-bisphosphoglycerate-dependent phosphoglycerate mutase: G155_15715.

[Modules complete in this genome]
Serine biosynthesis, glycerate-3P => serine (M00020)
Ectoine biosynthesis, aspartate => ectoine (M00033)
Cysteine biosynthesis, homocysteine + serine => cysteine (M00338)
Threonine biosynthesis, aspartate => homoserine => threonine (M00018)
Glycine cleavage system (M00621)
